One subsystem of v4.1.2 (Halion1/dFBA-Y.lipo), a genome-scale metabolic model of Yarrowia lipolytica: 46 reactions and 30 genes.

- CTP + H+ + phosphatidate <-> diphosphate + CDP-diacylglycerol in the mitochondrial membrane. CDP-diacylglycerol synthase (EC 2.7.7.41), encoded by YALI0E14443g. Reaction included due to bidirectional BLAST with S. cerevisiae gene, collapsed lipid metabolism
- CDP-diacylglycerol + phosphatidylglycerol -> H+ + CMP + cardiolipin in the mitochondrial membrane. cardiolipin synthase (EC 2.7.8.-), encoded by YALI0F23837g. Reaction included due to bidirectional BLAST with S. cerevisiae gene, collapsed lipid metabolism
- H2O + cardiolipin -> H+ + monolysocardiolipin + fatty acid in the mitochondrial membrane. CL phospholipase (EC 3.5.1.-), encoded by YALI0D17842g. PMID 22345606. Reaction included due to bidirectional BLAST with S. cerevisiae gene, collapsed lipid metabolism
- phosphatidylcholine + monolysocardiolipin <-> cardiolipin + 1-acylglycerophosphocholine in the mitochondrial membrane. MLCL:PC acyltransferase (EC 2.3.1.23), encoded by YALI0C14036g. PMID 22345606. Reaction included due to bidirectional BLAST with S. cerevisiae gene, collapsed lipid metabolism
- glycerol 3-phosphate + CDP-diacylglycerol -> H+ + CMP + 3-(3-sn-phosphatidyl)-sn-glycerol 1-phosphate in the mitochondrial membrane. phosphatidylglycerolphosphate synthase (EC 2.7.8.5), encoded by YALI0E14102g. Reaction included due to bidirectional BLAST with S. cerevisiae gene, collapsed lipid metabolism
- H2O + 3-(3-sn-phosphatidyl)-sn-glycerol 1-phosphate -> phosphate + phosphatidylglycerol in the mitochondrial membrane. PGP phosphatase (EC 3.1.3.27), encoded by YALI0A14157g. PMID 22345606. Reaction included due to bidirectional BLAST with S. cerevisiae gene, collapsed lipid metabolism
- H2O + phosphatidylglycerol -> H+ + glycerol 3-phosphate + diglyceride in the mitochondrial membrane. PG phospholipase C (EC 3.1.4.-), encoded by YALI0F08217g. PMID 22345606. Reaction included due to bidirectional BLAST with S. cerevisiae gene, collapsed lipid metabolism
- CDP-ethanolamine + diglyceride -> H+ + CMP + phosphatidylethanolamine in the endoplasmic reticulum membrane. choline/ethanolaminephosphotransferase (EC 2.7.8.1), encoded by YALI0C10989g. Reaction included due to bidirectional BLAST with S. cerevisiae gene, collapsed lipid metabolism
- S-adenosyl-L-methionine + phosphatidylethanolamine -> H+ + S-adenosyl-L-homocysteine + phosphatidyl-N-methylethanolamine in the endoplasmic reticulum membrane. phosphatidylethanolamine methyltransferase (EC 2.1.1.17), encoded by YALI0E06061g or YALI0E12441g. Reaction included due to bidirectional BLAST with S. cerevisiae gene, collapsed lipid metabolism
- S-adenosyl-L-methionine + phosphatidyl-N-methylethanolamine -> H+ + S-adenosyl-L-homocysteine + phosphatidyl-N,N-dimethylethanolamine in the endoplasmic reticulum membrane. phospholipid methyltransferase (EC 2.1.1.71), encoded by YALI0E12441g. Reaction included due to bidirectional BLAST with S. cerevisiae gene, collapsed lipid metabolism
- S-adenosyl-L-methionine + phosphatidyl-N,N-dimethylethanolamine -> H+ + S-adenosyl-L-homocysteine + phosphatidylcholine in the endoplasmic reticulum membrane. phospholipid methyltransferase (EC 2.1.1.71), encoded by YALI0E12441g. Reaction included due to bidirectional BLAST with S. cerevisiae gene, collapsed lipid metabolism
- H2O + phosphatidylcholine -> H+ + 1-acylglycerophosphocholine + fatty acid in the endoplasmic reticulum membrane. PC phospholipase B (EC 3.1.1.5), encoded by YALI0B11044g. PMID 22345606. Reaction included due to bidirectional BLAST with S. cerevisiae gene, collapsed lipid metabolism
- H2O + 1-acylglycerophosphocholine -> H+ + sn-glycero-3-phosphocholine + fatty acid in the endoplasmic reticulum membrane. LPC phospholipase B (EC 3.1.1.5), encoded by YALI0B11044g. PMID 22345606. Reaction included due to bidirectional BLAST with S. cerevisiae gene, collapsed lipid metabolism
- CDP-choline + diglyceride -> H+ + CMP + phosphatidylcholine in the endoplasmic reticulum membrane. cholinephosphotransferase (EC 2.7.8.2), encoded by YALI0C10989g. Reaction included due to bidirectional BLAST with S. cerevisiae gene, collapsed lipid metabolism
- ATP + ethanolamine -> ADP + H+ + O-phosphoethanolamine in the cytoplasm. ethanolamine kinase (EC 2.7.1.32, 2.7.1.82), encoded by YALI0E16907g. PMID 9506987. Reaction included due to orthology with S. cerevisiae gene, added by getModelFromHomology
- CTP + H+ + O-phosphoethanolamine -> CDP-ethanolamine + diphosphate in the cytoplasm. phosphoethanolamine cytidyltransferase (EC 2.7.7.14), encoded by YALI0C06303g. Reaction included due to orthology with S. cerevisiae gene, added by getModelFromHomology
- dihydroxyacetone phosphate + H+ + NADH -> glycerol 3-phosphate + NAD in the cytoplasm. glycerol-3-phosphate dehydrogenase (NAD) (EC 1.1.1.8), encoded by YALI0B02948g. PMID 8196651. Reaction included due to orthology and bidirectional BLAST with S. cerevisiae gene, added by getModelFromHomology
- dihydroxyacetone phosphate + acyl-CoA -> CoA + acylglycerone phosphate in the endoplasmic reticulum membrane. glycerol-3-phosphate/dihydroxyacetone phosphate acyltransferase (EC 2.3.1.42), encoded by YALI0C00209g. Reaction included due to bidirectional BLAST with S. cerevisiae gene, collapsed lipid metabolism
- dihydroxyacetone phosphate + acyl-CoA -> CoA + acylglycerone phosphate in the lipid particle. glycerol-3-phosphate/dihydroxyacetone phosphate acyltransferase (EC 2.3.1.42), encoded by YALI0C00209g. Reaction included due to bidirectional BLAST with S. cerevisiae gene, collapsed lipid metabolism
- H+ + NADPH + acylglycerone phosphate <-> NADP(+) + 1-acyl-sn-glycerol 3-phosphate in the lipid particle. acyldihydroxyacetonephosphate reductase, no gene assigned. Reaction curated by previous model reconstruction (iNL895, iYL619_PCP, etc.)
- glycerol 3-phosphate + acyl-CoA -> CoA + 1-acyl-sn-glycerol 3-phosphate in the endoplasmic reticulum membrane. glycerol-3-phosphate/dihydroxyacetone phosphate acyltransferase (EC 2.3.1.15), encoded by YALI0C00209g. Reaction included due to bidirectional BLAST with S. cerevisiae gene, collapsed lipid metabolism
- H2O + sn-glycero-3-phosphocholine -> choline + glycerol 3-phosphate + H+ in the cytoplasm. glycerophosphodiester phosphodiesterase (glycerophosphocholine) (EC 3.1.4.46), encoded by YALI0E32791g. PMID 16141200. Reaction included due to orthology with S. cerevisiae gene, added by getModelFromHomology
- ATP + choline -> ADP + choline phosphate + H+ in the cytoplasm. choline kinase (EC 2.7.1.32), encoded by YALI0E16907g. PMID 10329685. Reaction included due to orthology with S. cerevisiae gene, added by getModelFromHomology
- choline phosphate + CTP + H+ -> CDP-choline + diphosphate in the cytoplasm. choline phosphate cytididyltransferase (EC 2.7.7.15), encoded by YALI0D18271g. Reaction included due to orthology and bidirectional BLAST with S. cerevisiae gene, added by getModelFromHomology
- H+ + phosphatidyl-L-serine -> CO2 + phosphatidylethanolamine in the mitochondrial membrane. phosphatidylserine decarboxylase (EC 4.1.1.65), encoded by YALI0D21604g. Reaction included due to bidirectional BLAST with S. cerevisiae gene, collapsed lipid metabolism
- H+ + phosphatidyl-L-serine -> CO2 + phosphatidylethanolamine in the Golgi membrane. phosphatidylserine decarboxylase (EC 4.1.1.65), encoded by YALI0D03480g. Reaction included due to bidirectional BLAST with S. cerevisiae gene, collapsed lipid metabolism
- H+ + phosphatidyl-L-serine -> CO2 + phosphatidylethanolamine in the vacuolar membrane. phosphatidylserine decarboxylase (EC 4.1.1.65), encoded by YALI0D03480g. Reaction included due to bidirectional BLAST with S. cerevisiae gene, collapsed lipid metabolism
- H2O + phosphatidylcholine -> choline + H+ + phosphatidate in the cell envelope. phospholipase D, encoded by YALI0E18898g. Reaction included due to bidirectional BLAST with S. cerevisiae gene, collapsed lipid metabolism
- CTP + diglyceride -> H+ + CDP + phosphatidate in the endoplasmic reticulum membrane. DAG kinase (EC 2.7.1.174), encoded by YALI0F19052g. PMID 22345606. Reaction included due to bidirectional BLAST with S. cerevisiae gene, collapsed lipid metabolism
- H+ + CTP + phosphatidate <-> diphosphate + CDP-diacylglycerol in the endoplasmic reticulum membrane. CDP-diacylglycerol synthase (EC 2.7.7.41), encoded by YALI0E14443g. Reaction included due to bidirectional BLAST with S. cerevisiae gene, collapsed lipid metabolism
- myo-inositol + CDP-diacylglycerol -> H+ + CMP + 1-phosphatidyl-1D-myo-inositol in the endoplasmic reticulum membrane. phosphatidylinositol synthase (EC 2.7.8.11), encoded by YALI0F20328g. Reaction included due to bidirectional BLAST with S. cerevisiae gene, collapsed lipid metabolism
- L-serine + CDP-diacylglycerol -> H+ + CMP + phosphatidyl-L-serine in the endoplasmic reticulum membrane. PS synthase (EC 2.7.8.8), encoded by YALI0D08514g. Reaction included due to bidirectional BLAST with S. cerevisiae gene, collapsed lipid metabolism
- H2O + phosphatidylcholine -> H+ + 1-acylglycerophosphocholine + fatty acid in the cell envelope. PC phospholipase B (EC 3.1.1.5), encoded by YALI0E16060g or YALI0D08206g or YALI0B01771g or YALI0E22462g. PMID 22345606. Reaction included due to bidirectional BLAST with S. cerevisiae gene, collapsed lipid metabolism
- H2O + 1-acylglycerophosphocholine -> H+ + sn-glycero-3-phosphocholine + fatty acid in the cell envelope. LPC phospholipase B (EC 3.1.1.5), encoded by YALI0E16060g or YALI0D08206g or YALI0B01771g or YALI0E22462g. PMID 22345606. Reaction included due to bidirectional BLAST with S. cerevisiae gene, collapsed lipid metabolism
- H2O + phosphatidylethanolamine -> H+ + fatty acid + 1-acylglycerophosphoethanolamine in the cell envelope. PE phospholipase B (EC 3.1.1.5), encoded by YALI0E16060g or YALI0D08206g or YALI0B01771g or YALI0E22462g. PMID 22345606. Reaction included due to bidirectional BLAST with S. cerevisiae gene, collapsed lipid metabolism
- H2O + 1-acylglycerophosphoethanolamine -> H+ + sn-glycero-3-phosphoethanolamine + fatty acid in the cell envelope. LPE phospholipase B (EC 3.1.1.5), encoded by YALI0E16060g or YALI0D08206g or YALI0B01771g or YALI0E22462g. PMID 22345606. Reaction included due to bidirectional BLAST with S. cerevisiae gene, collapsed lipid metabolism
- H2O + phosphatidyl-L-serine -> H+ + fatty acid + 1-acylglycerophosphoserine in the cell envelope. PS phospholipase B (EC 3.1.1.5), encoded by YALI0E16060g or YALI0D08206g or YALI0B01771g or YALI0E22462g. PMID 22345606. Reaction included due to bidirectional BLAST with S. cerevisiae gene, collapsed lipid metabolism
- H2O + 1-acylglycerophosphoserine -> H+ + sn-glycero-3-phosphoserine + fatty acid in the cell envelope. LPS phospholipase B (EC 3.1.1.5), encoded by YALI0E16060g or YALI0D08206g or YALI0B01771g or YALI0E22462g. PMID 22345606. Reaction included due to bidirectional BLAST with S. cerevisiae gene, collapsed lipid metabolism
- H2O + 1-phosphatidyl-1D-myo-inositol -> H+ + fatty acid + 1-acylglycerophosphoinositol in the cell envelope. PI phospholipase B (EC 3.1.1.5), encoded by YALI0E16060g or YALI0D08206g or YALI0B01771g or YALI0E22462g. PMID 22345606. Reaction included due to bidirectional BLAST with S. cerevisiae gene, collapsed lipid metabolism
- H2O + 1-acylglycerophosphoinositol -> H+ + 1-(sn-glycero-3-phospho)-1D-myo-inositol + fatty acid in the cell envelope. LPI phospholipase B (EC 3.1.1.5), encoded by YALI0E16060g or YALI0D08206g or YALI0B01771g or YALI0E22462g. PMID 22345606. Reaction included due to bidirectional BLAST with S. cerevisiae gene, collapsed lipid metabolism
- H2O + 1,2-diacylglycerol 3-diphosphate -> phosphate + H+ + phosphatidate in the vacuolar membrane. DGPP phosphatase (EC 3.1.3.4, 3.1.3.81), encoded by YALI0B14531g. PMID 22345606. Reaction included due to bidirectional BLAST with S. cerevisiae gene, collapsed lipid metabolism
- H2O + 1-acyl-sn-glycerol 3-phosphate -> phosphate + 1-monoglyceride in the vacuolar membrane. lysoPA phosphatase, vacuolar membrane (EC 3.1.3.4, 3.1.3.81), encoded by YALI0B14531g. PMID 22345606. Reaction included due to bidirectional BLAST with S. cerevisiae gene, collapsed lipid metabolism
- H2O + phosphatidylcholine -> H+ + fatty acid + 1-acylglycerophosphocholine in the lipid particle. PC phospholipase A2, lipid particle (EC 3.1.1.3), encoded by YALI0F10010g. PMID 22345606. Reaction included due to bidirectional BLAST with S. cerevisiae gene, collapsed lipid metabolism
- H2O + phosphatidylethanolamine -> H+ + fatty acid + 1-acylglycerophosphoethanolamine in the lipid particle. PE phospholipase A2, lipid particle (EC 3.1.1.3), encoded by YALI0F10010g. PMID 22345606. Reaction included due to bidirectional BLAST with S. cerevisiae gene, collapsed lipid metabolism
- FAD + glycerol 3-phosphate -> dihydroxyacetone phosphate + FADH2 in the mitochondrion. glycerol-3-phosphate dehydrogenase (fad) (EC 1.1.5.3), encoded by YALI0B13970g. Reaction included due to orthology and bidirectional BLAST with S. cerevisiae gene, added by getModelFromHomology
- dihydroxyacetone phosphate + H+ + NADH -> glycerol 3-phosphate + NAD in the mitochondrion. glycerol-3-phosphate dehydrogenase (NAD) (EC 1.1.1.8), encoded by YALI0B02948g. Reaction included due to orthology and bidirectional BLAST with S. cerevisiae gene, added by getModelFromHomology

Subsystem: Glycerophospholipid metabolism